Others in Salmonella enterica subsp enterica serovar Stanley str 06 0538
Subsystem of AGORA2 Salmonella enterica subsp enterica serovar Stanley str 06 0538, a genome-scale metabolic model of Salmonella enterica subsp enterica serovar Stanley str 06 0538, version 2.01. It holds 7 reactions and 10 genes.

- L-Carnitinyl-CoA ⇌ crotonobetainyl-CoA + H2O in the cytosol. Carnityl-CoA dehydratse (EC 4.2.1.149), encoded by L096_RS0123220 or WP_023204311.1.
- 2,3-Dihydroxybenzoate + ATP + H+ → (2,3-Dihydroxybenzoyl)adenylate + Diphosphate in the cytosol. 2,3-dihydroxybenzoate adenylate synthase (EC 2.7.7.58), encoded by L096_RS0105140.
- L-Arginyl-Protein + H2O + H+ ⇌ Ammonium + Protein L-citrulline in the cytosol. Protein arginine iminohydrolase, encoded by L096_RS0105500.
- NADP+ + Protein dithiol ⇌ H+ + NADPH + Protein disulfide in the cytosol. NADPH protein-disulfide oxidoreductase, encoded by L096_RS0101525.
- Ubiquinone-8 + Tricarballylate → cis-Aconitate + Ubiquinol-8 in the cytosol. Tricarballylate oxidase, encoded by L096_RS0104675 and L096_RS0104670.
- ATP + Dephospho-CoA + H+ ⇌ Adenine + 2-(5-triphosphoribosyl)-3-dephospho-CoA in the cytosol. triphosphoribosyl-dephospho-CoA synthase, encoded by WP_000706208.1 or L096_RS0119760.
- H2O + Peptide-L-methionine + Oxidized thioredoxin ⇌ Peptide-L-methionine (R)-S-oxide + Reduced thioredoxin in the cytosol. Peptide-methionine thioredoxin-disulfide S-oxidoreductase, encoded by L096_RS0106325.